# Cardiolipin Biosynthesis CL(i-13:0/i-19:0/i-15:0/i-16:0) (SMP0059351, PW060290)

Organism: Homo sapiens
Category: Disease

## Summary
Cardiolipin (CL) is an important component of the inner mitochondrial membrane where it constitutes about 20% of the total lipid composition. It is essential for the optimal function of numerous enzymes that are involved in mitochondrial energy metabolism. (Wikipedia) Cardiolipin biosynthesis occurs mainly in the mitochondria, but there also exists an alternative synthesis route for CDP-diacylglycerol that takes place in the endoplasmic reticulum. This second route may supplement this pathway. All membrane-localized enzymes are coloured dark green in the image. First, dihydroxyacetone phosphate (or glycerone phosphate) from glycolysis is used by the cytosolic enzyme glycerol-3-phosphate dehydrogenase [NAD(+)] to synthesize sn-glycerol 3-phosphate. Second, the mitochondrial outer membrane enzyme glycerol-3-phosphate acyltransferase esterifies an acyl-group to the sn-1 position of sn-glycerol 3-phosphate to form 1-acyl-sn-glycerol 3-phosphate (lysophosphatidic acid or LPA). Third, the enzyme 1-acyl-sn-glycerol-3-phosphate acyltransferase converts LPA into phosphatidic acid (PA or 1,2-diacyl-sn-glycerol 3-phosphate) by esterifying an acyl-group to the sn-2 position of the glycerol backbone. PA is then transferred to the inner mitochondrial membrane to continue cardiolipin synthesis. Fourth, magnesium-dependent phosphatidate cytidylyltransferase catalyzes the conversion of PA into CDP-diacylglycerol. Fifth, CDP-diacylglycerol--glycerol-3-phosphate 3-phosphatidyltransferase synthesizes phosphatidylglycerophosphate (PGP). Sixth, phosphatidylglycerophosphatase and protein-tyrosine phosphatase dephosphorylates PGP to form phosphatidylglycerol (PG). Last, cardiolipin synthase catalyzes the synthesis of cardiolipin by transferring a phosphatidyl group from a second CDP-diacylglycerol to PG. It requires a divalent metal cation cofactor. Newly synthesized cardiolipins undergo remodeling, a process carried out by the enzyme tafazzin. A mutated tafazzin gene disrupts this post-synthetic remodeling and causes Barth syndrome (BTHS), an X-linked human disease (PMID: 16973164). BTHS patients seem to lack acyl specificity and consequently, many potential cardiolipin species can exist (PMID: 16226238).

## Proteins
Phosphatidate cytidylyltransferase 2 (CDS2, O95674); Cardiolipin synthase (CRLS1, Q9UJA2); CDP-diacylglycerol--glycerol-3-phosphate 3-phosphatidyltransferase, mitochondrial (PGS1, Q32NB8); Glycerol-3-phosphate acyltransferase 1, mitochondrial (GPAM, Q9HCL2); Glycerol-3-phosphate dehydrogenase [NAD(+)], cytoplasmic (GPD1, P21695); Phosphatidylglycerophosphatase and protein-tyrosine phosphatase 1 (PTPMT1, Q8WUK0); 1-acyl-sn-glycerol-3-phosphate acyltransferase epsilon (AGPAT5, Q9NUQ2)

## Metabolites
CDP-DG(i-13:0/i-19:0); CDP-DG(i-15:0/i-16:0); CL(i-13:0/i-19:0/i-15:0/i-16:0); Coenzyme A; Cytidine monophosphate; Cytidine triphosphate; Dihydroxyacetone phosphate; Glycerol 3-phosphate; Hydrogen Ion; Isononadecanoyl-CoA; Isotridecanoyl-CoA; LPA(i-13:0/0:0); NAD; NADH; PA(i-13:0/i-19:0); PG(i-13:0/i-19:0); PGP(i-13:0/i-19:0); Phosphate; Pyrophosphate; Water

## Reactions and transport
1. NADH + Dihydroxyacetone phosphate + Hydrogen Ion => NAD + Glycerol 3-phosphate; catalyst: Glycerol-3-phosphate dehydrogenase [NAD(+)], cytoplasmic (GPD1)
2. Isotridecanoyl-CoA + Glycerol 3-phosphate => Coenzyme A + LPA(i-13:0/0:0); catalyst: Glycerol-3-phosphate acyltransferase 1, mitochondrial (GPAM)
3. LPA(i-13:0/0:0) + Isononadecanoyl-CoA => Coenzyme A + PA(i-13:0/i-19:0); catalyst: 1-acyl-sn-glycerol-3-phosphate acyltransferase epsilon (AGPAT5)
4. Cytidine triphosphate + PA(i-13:0/i-19:0) => CDP-DG(i-13:0/i-19:0) + Pyrophosphate; catalyst: Phosphatidate cytidylyltransferase 2 (CDS2); EC 2.7.7.41
5. CDP-DG(i-13:0/i-19:0) + Glycerol 3-phosphate => PGP(i-13:0/i-19:0) + Cytidine monophosphate; catalyst: CDP-diacylglycerol--glycerol-3-phosphate 3-phosphatidyltransferase, mitochondrial (PGS1); EC 2.7.8.5
6. PGP(i-13:0/i-19:0) + Water => PG(i-13:0/i-19:0) + Phosphate; catalyst: Phosphatidylglycerophosphatase and protein-tyrosine phosphatase 1 (PTPMT1)
7. PG(i-13:0/i-19:0) + CDP-DG(i-15:0/i-16:0) => Cytidine monophosphate + CL(i-13:0/i-19:0/i-15:0/i-16:0); catalyst: Cardiolipin synthase (CRLS1)

## Linked pathways
Glycolysis via Dihydroxyacetone phosphate

## References
PMID 16678169, PMID 21173190, PMID 22409430, PMID 18238778, PMID 16460752, PMID 24549054, PMID 7772607, PMID 14702039, PMID 17974005